Path2Models BMID000000141418: Reactions with no subsystem (part 1 of 3)
Organism: Dehalococcoides ethenogenes (strain 195)
391 reactions and 200 genes.

- 2 H(+) + reduced ferredoxin ⇌ oxidized ferredoxin + H2 in the intracellular. hydrogen:ferredoxin oxidoreductase (EC 1.12.7.2, 1.12.99.-), encoded by DET_RS04485 or DET_RS04490 or DET_RS04495 or DET_RS04520 or DET_RS04525 or DET_RS03240 or DET_RS03235 or MetaCyc_GJNF_145_MONOMER or MetaCyc_GJNF_146_MONOMER or MetaCyc_GJNF_147_MONOMER or MetaCyc_GJNF_148_MONOMER or MetaCyc_GJNF_446_MONOMER or MetaCyc_GJNF_729_MONOMER or MetaCyc_GJNF_730_MONOMER or MetaCyc_GJNF_731_MONOMER or MetaCyc_GJNF_861_MONOMER or MetaCyc_GJNF_862_MONOMER or MetaCyc_GJNF_864_MONOMER or MetaCyc_GJNF_865_MONOMER or MetaCyc_GJNF_866_MONOMER or MetaCyc_GJNF_867_MONOMER or MetaCyc_GJNF_869_MONOMER or MetaCyc_GJNF_1573_MONOMER or MetaCyc_GJNF_1574_MONOMER or MetaCyc_GJNF_1575_MONOMER or MetaCyc_GJNF_1576_MONOMER.
- 3 H(+) + NH4(+) + 2 reduced ferredoxin + 2-oxoglutarate ⇌ 2 oxidized ferredoxin + H2O + L-glutamate in the intracellular. L-glutamate:ferredoxin oxidoreductase (deaminating) (EC 1.4.7.1), encoded by MetaCyc_GJNF_1129_MONOMER.
- 2 H(+) + CoA + CO(2) + 2 reduced ferredoxin + 5-methyltetrahydrosarcinapterin(4-) ⇌ 5,6,7,8-tetrahydrosarcinapterin + 2 oxidized ferredoxin + H2O + acetyl-CoA(4-) in the intracellular. MNXR61897_i (EC 2.1.1.-), encoded by MetaCyc_GJNF_666_MONOMER or MetaCyc_GJNF_668_MONOMER or MetaCyc_GJNF_700_MONOMER or MetaCyc_GJNF_702_MONOMER.
- 5,6,7,8-tetrahydrosarcinapterin + acetyl-CoA(4-) ⇌ 5-methyltetrahydrosarcinapterin(4-) + CoA + carbon monoxide(1+) in the intracellular. Tetrahydrosarcinapterin + Acetyl-CoA <=> 5-Methyl-H4SPT + CoA + CO (EC 2.3.1.-), encoded by acsC or DET_RS03510 or acsC or DET_RS03670 or DET_RS05860.
- 5,6,7,8-tetrahydrosarcinapterin + a [methyl-Co(III) corrinoid Fe-S protein] ⇌ 5-methyltetrahydrosarcinapterin(4-) + a [Co(I) corrinoid Fe-S protein] in the intracellular. MNXR62710_i (EC 2.1.1.245), encoded by MetaCyc_GJNF_666_MONOMER or MetaCyc_GJNF_668_MONOMER or MetaCyc_GJNF_700_MONOMER or MetaCyc_GJNF_702_MONOMER.
- CoA + a [methyl-Co(III) corrinoid Fe-S protein] + carbon monoxide ⇌ acetyl-CoA(4-) + a [Co(I) corrinoid Fe-S protein] in the intracellular. MNXR61853_i (EC 2.3.1.169), encoded by MetaCyc_GJNF_666_MONOMER or MetaCyc_GJNF_668_MONOMER or MetaCyc_GJNF_700_MONOMER or MetaCyc_GJNF_702_MONOMER.
- 5-methyltetrahydrofolate(2-) + a [Co(I) corrinoid Fe-S protein] ⇌ (6S)-5,6,7,8-tetrahydrofolate + a [methyl-Co(III) corrinoid Fe-S protein] in the intracellular. MNXR20546_i (EC 2.1.1.258), no gene assigned.
- (6R)-5,10-methylenetetrahydrofolate + H2O ⇌ formaldehyde + (6S)-5,6,7,8-tetrahydrofolate in the intracellular. R09093, no gene assigned.
- (6S)-5,6,7,8-tetrahydrofolate + N-formylmethionyl-tRNA(fMet) ⇌ 10-formyltetrahydrofolate(2-) + L-methionyl-tRNA(fMet) in the intracellular. MNXR62026_i (EC 2.1.2.9), encoded by MetaCyc_GJNF_1643_MONOMER.
- a [glycine-cleavage complex H protein] N6-aminomethyldihydrolipoyl-L-lysine + (6S)-5,6,7,8-tetrahydrofolate ⇌ a [glycine-cleavage complex H protein] N6-dihydrolipoyl-L-lysine + NH4(+) + (6R)-5,10-methylenetetrahydrofolate in the intracellular. MNXR20390_i (EC 2.1.2.10), no gene assigned.
- H(+) + NADH(2-) + a [glycine-cleavage complex H protein] N6-lipoyl-L-lysine ⇌ a [glycine-cleavage complex H protein] N6-dihydrolipoyl-L-lysine + NAD(+) in the intracellular. MNXR23378_i (EC 1.8.1.4), no gene assigned.
- CoA + pyruvate + NAD(+) ⇌ NADH(2-) + CO(2) + acetyl-CoA(4-) in the intracellular. pyruvate:NAD+ 2-oxidoreductase (CoA-acetylating) (EC 1.2.1.-, 1.2.1.51, 1.2.4.1, 1.8.1.4, 2.3.1.12), encoded by DET_RS03785 or DET_RS03790 or DET_RS03795 or porB or MetaCyc_GJNF_733_MONOMER.
- H2O + acetyl-CoA(4-) + corrinoid ⇌ H(+) + CoA + CO(2) + 2 e(-) + Methyl-Co(III) corrinoid protein in the intracellular. R09317 (EC 1.2.7.4, 1.2.99.2, 2.3.1.169), encoded by acsB or acsB.
- thioredoxin ⇌ thioredoxin disulfide + 2 e(-) in the intracellular. MNXR64198_i, no gene assigned.
- H(+) + thioredoxin + trioxidosulfanidosulfate(1-) + O-acetyl-L-serine zwitterion ⇌ thioredoxin disulfide + acetate + L-cysteine zwitterion + HSO(3)(-) in the intracellular. O3-acetyl-L-serine:thiosulfate 2-amino-2-carboxyethyltransferase (reducing, L-cysteine-forming) (EC 2.5.1.47, 2.5.1.49, 4.2.99.8), encoded by cysK.
- H(+) + phenylmercury acetate ⇌ Hg(2+) + benzene + acetate in the intracellular. MNXR20754_i (EC 4.99.1.2), no gene assigned.
- H(+) + S-adenosyl-L-homocysteine + acetate + precorrin-6A ⇌ precorrin-5(8-) + S-adenosyl-L-methionine + H2O in the intracellular. MNXR32316_i (EC 2.1.1.152), no gene assigned.
- 2 H(+) + 2-iminoacetate + 5'-deoxyadenosine + L-methionine zwitterion + 4-methylphenol + an oxidized electron acceptor ⇌ S-adenosyl-L-methionine + AH2 + L-tyrosine zwitterion in the intracellular. MNXR57578_i (EC 4.1.99.19), no gene assigned.
- H(+) + 2-acetyllactate + an oxidized electron acceptor ⇌ CO(2) + butane-2,3-dione + AH2 in the intracellular. MNXR63289_i, no gene assigned.
- AH2 + (2E)-3-[(3aS,4S,5R,7aS)-5-hydroxy-7a-methyl-1-oxo-octahydro-1H-inden-4-yl]prop-2-enoyl-CoA ⇌ 5-hydroxy-3-[(3aS,4S,5R,7aS)-7a-methyl-1,5-dioxo-octahydro-1H-inden-4-yl]propanoyl-CoA + an oxidized electron acceptor in the intracellular. MNXR62680_i (EC 1.3.99.-), no gene assigned.
- H(+) + NADPH + 3-[(3aS,4S,7aS)-7a-methyl-1,5-dioxo-octahydro-1H-inden-4-yl]propanoyl-CoA ⇌ 5-hydroxy-3-[(3aS,4S,5R,7aS)-7a-methyl-1,5-dioxo-octahydro-1H-inden-4-yl]propanoyl-CoA + NADP(+) in the intracellular. MNXR22342_i (EC 1.1.1.145), no gene assigned.
- H(+) + mercury(0) + NADP(+) ⇌ Hg(2+) + NADPH in the intracellular. Hg:NADP+ oxidoreductase (EC 1.16.1.1), encoded by MetaCyc_GJNF_733_MONOMER.
- H(+) + oxalatosuccinate(3-) + NADPH ⇌ D-threo-isocitrate(3-) + NADP(+) in the intracellular. MNXR5632_i (EC 1.1.1.-, 1.1.1.42), encoded by MetaCyc_GJNF_450_MONOMER.
- H(+) + NADH(2-) + oxalatosuccinate(3-) ⇌ D-threo-isocitrate(3-) + NAD(+) in the intracellular. MNXR5767_i (EC 1.1.1.-, 1.1.1.41), encoded by MetaCyc_GJNF_450_MONOMER.
- D-threo-isocitrate(3-) + NAD(+) ⇌ NADH(2-) + CO(2) + 2-oxoglutarate in the intracellular. MNXR3068_i (EC 1.1.1.286, 1.1.1.41), encoded by MetaCyc_GJNF_450_MONOMER.
- D-threo-isocitrate(3-) + NADP(+) ⇌ CO(2) + 2-oxoglutarate + NADPH in the intracellular. MNXR3069_i (EC 1.1.1.42), encoded by MetaCyc_GJNF_450_MONOMER.
- H(+) + formate ⇌ CO(2) + H2 in the intracellular. R09094, encoded by DET_RS00675 or fdnG or MetaCyc_GJNF_1576_MONOMER.
- NAD(+) + (2R,3S)-3-isopropylmalate(2-) ⇌ NADH(2-) + CO(2) + 4-methyl-2-oxopentanoate in the intracellular. RXN-13158.c (EC 1.1.1.85), encoded by leuB or MetaCyc_GJNF_827_MONOMER.
- H(+) + a 2(R)-hydroperoxy fatty acid ⇌ CO(2) + H2O + fatty aldehyde in the intracellular. MNXR63219_i, no gene assigned.
- 2 CO(2) + methanethiol + ethene ⇌ 4-methylthio-2-oxobutanoate + hydroxyl in the intracellular. MNXR62620_i, no gene assigned.
- H(+) + Fe(2+) + hydrogen peroxide ⇌ Fe(3+) + H2O + hydroxyl in the intracellular. MNXR62621_i, no gene assigned.
- H(+) + 8-oxo-dGTP ⇌ dGTP(3-) + hydroxyl in the intracellular. MNXR62372_i, no gene assigned.
- H(+) + 8-oxo-GTP ⇌ GTP + hydroxyl in the intracellular. MNXR62371_i, no gene assigned.
- H2O + dGTP(3-) + an oxidized flavodoxin ⇌ a reduced flavodoxin + GTP in the intracellular. MNXR24366_i, no gene assigned.
- H2O + dCTP(3-) + an oxidized flavodoxin ⇌ a reduced flavodoxin + CTP(3-) in the intracellular. MNXR24363_i, no gene assigned.
- H2O + an oxidized flavodoxin + dUTP(3-) ⇌ UTP (3-) + a reduced flavodoxin in the intracellular. MNXR24364_i, no gene assigned.
- H(+) + an oxidized flavodoxin + NADPH ⇌ a reduced flavodoxin + NADP(+) in the intracellular. MNXR20356_i (EC 1.18.1.2), encoded by MetaCyc_GJNF_37_MONOMER.
- H2O + dATP + an oxidized flavodoxin ⇌ ATP + a reduced flavodoxin in the intracellular. MNXR24365_i, no gene assigned.
- H(+) + aldehyde + NADPH ⇌ NADP(+) + a primary alcohol in the intracellular. primary_alcohol:NADP+ oxidoreductase (EC 1.1.1.2, 1.1.1.71), encoded by MetaCyc_GJNF_125_MONOMER.
- a primary alcohol + phosphate ⇌ phosphate monoester (0) + H2O in the intracellular. phosphate-monoester phosphohydrolase (EC 3.1.3.1, 3.1.3.2), encoded by MetaCyc_GJNF_798_MONOMER.
- H(+) + NADPH ⇌ NADP(+) + H2 in the intracellular. hydrogen:NADP+ oxidoreductase (EC 1.12.1.2, 1.12.1.3), encoded by MetaCyc_GJNF_861_MONOMER or MetaCyc_GJNF_862_MONOMER or MetaCyc_GJNF_864_MONOMER or MetaCyc_GJNF_865_MONOMER or MetaCyc_GJNF_866_MONOMER or MetaCyc_GJNF_867_MONOMER or MetaCyc_GJNF_869_MONOMER or MetaCyc_GJNF_1573_MONOMER or MetaCyc_GJNF_1574_MONOMER or MetaCyc_GJNF_1575_MONOMER or MetaCyc_GJNF_1576_MONOMER.
- AH2 ⇌ an oxidized electron acceptor + H2 in the intracellular. hydrogen:(acceptor) oxidoreductase (EC 1.12.1.2, 1.12.2.1, 1.12.99.6), encoded by MetaCyc_GJNF_861_MONOMER or MetaCyc_GJNF_862_MONOMER or MetaCyc_GJNF_864_MONOMER or MetaCyc_GJNF_865_MONOMER or MetaCyc_GJNF_866_MONOMER or MetaCyc_GJNF_867_MONOMER or MetaCyc_GJNF_869_MONOMER or MetaCyc_GJNF_1573_MONOMER or MetaCyc_GJNF_1574_MONOMER or MetaCyc_GJNF_1575_MONOMER or MetaCyc_GJNF_1576_MONOMER.
- H(+) + formate + an oxidized electron acceptor ⇌ CO(2) + AH2 in the intracellular. formate:acceptor oxidoreductase (EC 1.1.99.33), encoded by MetaCyc_GJNF_186_MONOMER.
- H(+) + NADH(2-) + an oxidized electron acceptor ⇌ AH2 + NAD(+) in the intracellular. NADH:acceptor oxidoreductase (EC 1.6.99.3, 1.6.99.5), encoded by MetaCyc_GJNF_123_MONOMER.
- H(+) + cis-1,2-dichloroethene + Cl(-) + an oxidized electron acceptor ⇌ trichloroethene + AH2 in the intracellular. MNXR57740_i (EC 1.97.1.-, 1.97.1.8), encoded by MetaCyc_GJNF_79_MONOMER.
- H(+) + trichloroethene + Cl(-) + an oxidized electron acceptor ⇌ AH2 + tetrachloroethene in the intracellular. acceptor:trichloroethene oxidoreductase (chlorinating) (EC 1.97.1.8), encoded by MetaCyc_GJNF_79_MONOMER.
- H(+) + Cl(-) + an oxidized electron acceptor + ethene ⇌ chloroethene + AH2 in the intracellular. MNXR64219_i (EC 1.97.1.-), no gene assigned.
- H(+) + chloroethene + Cl(-) + an oxidized electron acceptor ⇌ AH2 + cis-1,2-dichloroethene in the intracellular. MNXR61927_i (EC 1.97.1.-), no gene assigned.
- H2O + carbon monoxide + an oxidized electron acceptor ⇌ CO(2) + AH2 in the intracellular. MNXR58298_i (EC 1.2.99.2), encoded by MetaCyc_GJNF_667_MONOMER or MetaCyc_GJNF_701_MONOMER.
- H(+) + 1,4-dihydroxy-2-naphthoate + all-trans-Octaprenyl diphosphate ⇌ diphosphate(3-) + CO(2) + 2-demethylmenaquinol-8 in the intracellular. MNXR55224_i (EC 2.5.1.74), encoded by MetaCyc_GJNF_401_MONOMER.
- precorrin-6B + S-adenosyl-L-methionine ⇌ precorrin-7: C44H52N4O14 + S-adenosyl-L-homocysteine + CO(2) + 3 H(+) in the intracellular. RXN-13824, encoded by MetaCyc_GJNF_296_MONOMER.
- H(+) + S-adenosyl-L-homocysteine + N1-methylguanine9 in tRNA ⇌ guanine9 in tRNA + S-adenosyl-L-methionine in the intracellular. MNXR57541_i (EC 2.1.1.221), encoded by MetaCyc_GJNF_339_MONOMER.
- H(+) + S-adenosyl-L-homocysteine + N1-methylguanine37 in tRNA ⇌ guanine37 in tRNA + S-adenosyl-L-methionine in the intracellular. MNXR57540_i (EC 2.1.1.228), encoded by MetaCyc_GJNF_339_MONOMER.
- precorrin-7: C44H52N4O14 + S-adenosyl-L-methionine ⇌ precorrin-8X(7-) + S-adenosyl-L-homocysteine + 2 H(+) in the intracellular. RXN-13826, encoded by MetaCyc_GJNF_296_MONOMER.
- S-adenosyl-L-homocysteine + precorrin-2(7-) ⇌ S-adenosyl-L-methionine + precorrin-1(8-) in the intracellular. MNXR6043_i (EC 2.1.1.107), no gene assigned.
- H(+) + S-adenosyl-L-homocysteine + precorrin-1(8-) ⇌ S-adenosyl-L-methionine + uroporphyrinogen III(8-) in the intracellular. S-adenosyl-L-methionine:uroporphyrinogen-III C-methyltransferase (EC 2.1.1.107), no gene assigned.
- 2 H(+) + precorrin-4(8-) + S-adenosyl-L-homocysteine ⇌ S-adenosyl-L-methionine + precorrin-3B in the intracellular. MNXR36765_i (EC 2.1.1.131), no gene assigned.
- H2O + NAD(+) + precorrin-3B ⇌ H(+) + NADH(2-) + precorrin-3A(7-) + dioxygen in the intracellular. MNXR37261_i (EC 1.14.13.83), no gene assigned.
- 3 H(+) + 2 NADH(2-) + L-histidine zwitterion ⇌ L-histidinol(1+) + H2O + 2 NAD(+) in the intracellular. L-Histidinol:NAD+ oxidoreductase (EC 1.1.1.23), encoded by hisD or MetaCyc_GJNF_845_MONOMER.
- H(+) + NADH(2-) + 3-[(3aS,4S,5R,7aS)-5-hydroxy-7a-methyl-1-oxo-octahydro-1H-inden-4-yl]-3-oxopropanoyl-CoA ⇌ NAD(+) + 3-[(3aS,4S,5R,7aS)-5-hydroxy-7a-methyl-1-oxo-octahydro-1H-inden-4-yl]-3-hydroxypropanoyl-CoA in the intracellular. MNXR22345_i (EC 1.1.1.35), no gene assigned.
- H2O + (2E)-3-[(3aS,4S,5R,7aS)-5-hydroxy-7a-methyl-1-oxo-octahydro-1H-inden-4-yl]prop-2-enoyl-CoA ⇌ 3-[(3aS,4S,5R,7aS)-5-hydroxy-7a-methyl-1-oxo-octahydro-1H-inden-4-yl]-3-hydroxypropanoyl-CoA in the intracellular. MNXR22344_i (EC 4.2.1.-), no gene assigned.
- H(+) + NADH(2-) + propanoyl-CoA ⇌ CoA + NAD(+) + propanal in the intracellular. MNXR62675_i (EC 1.2.1.-), no gene assigned.
- H(+) + NADH(2-) + ketone ⇌ a secondary alcohol + NAD(+) in the intracellular. Secondary_alcohol:NAD+ oxidoreductase (EC 1.1.1.1, 1.1.1.-), encoded by MetaCyc_GJNF_125_MONOMER.
- phytol + NAD(+) ⇌ phytenal: C20H38O + NADH(2-) + H(+) in the intracellular. RXN66-478, no gene assigned.
- NADH(2-) + H2O ⇌ (6S)-6beta-hydroxy-1,4,5,6-tetrahydronicotinamide adenine dinucleotide in the intracellular. MNXR22348_i, no gene assigned.
- NADH(2-) + H2O ⇌ (6R)-6beta-hydroxy-1,4,5,6-tetrahydronicotinamide adenine dinucleotide in the intracellular. MNXR22349_i, no gene assigned.
- H(+) + NADH(2-) ⇌ NAD(+) + H2 in the intracellular. Hydrogen:NAD+ oxidoreductase (EC 1.12.1.2, 1.8.1.15), encoded by MetaCyc_GJNF_861_MONOMER or MetaCyc_GJNF_862_MONOMER or MetaCyc_GJNF_864_MONOMER or MetaCyc_GJNF_865_MONOMER or MetaCyc_GJNF_866_MONOMER or MetaCyc_GJNF_867_MONOMER or MetaCyc_GJNF_869_MONOMER or MetaCyc_GJNF_1573_MONOMER or MetaCyc_GJNF_1574_MONOMER or MetaCyc_GJNF_1575_MONOMER or MetaCyc_GJNF_1576_MONOMER.
- 2 H(+) + a reduced hydrogenase 3 ⇌ an oxidized hydrogenase 3 + H2 in the intracellular. MNXR62576_i, encoded by MetaCyc_GJNF_861_MONOMER or MetaCyc_GJNF_862_MONOMER or MetaCyc_GJNF_864_MONOMER or MetaCyc_GJNF_865_MONOMER or MetaCyc_GJNF_866_MONOMER or MetaCyc_GJNF_867_MONOMER or MetaCyc_GJNF_869_MONOMER or MetaCyc_GJNF_1573_MONOMER or MetaCyc_GJNF_1574_MONOMER or MetaCyc_GJNF_1575_MONOMER or MetaCyc_GJNF_1576_MONOMER.
- H(+) + a reduced hydrogenase 3 + CO(2) ⇌ an oxidized hydrogenase 3 + formate in the intracellular. MNXR22038_i, encoded by MetaCyc_GJNF_186_MONOMER.
- H2O + GTP ⇌ H(+) + formate + 7,8-dihydroneopterin 3'-triphosphate(4-) in the intracellular. GTP 7,8-8,9-dihydrolase (EC 3.5.4.16), encoded by MetaCyc_GJNF_1205_MONOMER.
- H(+) + N(2)-formyl-N(1)-(5-phospho-D-ribosyl)glycinamide(2-) + ADP + phosphate ⇌ ATP + formate + N(1)-(5-phospho-D-ribosyl)glycinamide(1-) in the intracellular. glycinamide ribonucleotide transformylase (EC 2.1.2.-), no gene assigned.
- H2O + formyl-L-methionyl peptide ⇌ H(+) + formate + methionyl peptide in the intracellular. Formyl-L-methionyl peptide amidohydrolase (EC 3.5.1.88), encoded by MetaCyc_GJNF_761_MONOMER.
- ADP + an N10-formyl-tetrahydrofolate + phosphate ⇌ a tetrahydrofolate-glutamate + ATP + formate in the intracellular. MNXR22734_i (EC 6.3.4.3), encoded by MetaCyc_GJNF_672_MONOMER or MetaCyc_GJNF_706_MONOMER.
- a tetrahydrofolate-glutamate + ATP + L-glutamate ⇌ a tetrahydrofolate-glutamate + ADP + phosphate in the intracellular. MNXR37108_i (EC 6.3.2.17), encoded by MetaCyc_GJNF_16_MONOMER.
- 2 H(+) + H2 + a menaquinone ⇌ 2 H(+) + a menaquinol in the intracellular. MNXR63898_i (EC 1.12.99.6), encoded by MetaCyc_GJNF_861_MONOMER or MetaCyc_GJNF_862_MONOMER or MetaCyc_GJNF_864_MONOMER or MetaCyc_GJNF_865_MONOMER or MetaCyc_GJNF_866_MONOMER or MetaCyc_GJNF_867_MONOMER or MetaCyc_GJNF_869_MONOMER or MetaCyc_GJNF_1573_MONOMER or MetaCyc_GJNF_1574_MONOMER or MetaCyc_GJNF_1575_MONOMER or MetaCyc_GJNF_1576_MONOMER.
- protoporphyrinogen(2-) + 3 a menaquinone ⇌ 3 a menaquinol + Protoporphyrin in the intracellular. MNXR63934_i (EC 1.3.5.3), no gene assigned.
- succinate(2-) + a menaquinone ⇌ a menaquinol + fumarate(2-) in the intracellular. MNXR52112_i (EC 1.3.5.4), no gene assigned.
- L-canavanine + fumarate(2-) ⇌ canavaninosuccinate in the intracellular. MNXR22505_i (EC 4.3.2.1), encoded by MetaCyc_GJNF_1262_MONOMER.
- H(+) + canavaninosuccinate + diphosphate(3-) + AMP ⇌ O-ureidohomoserine + ATP + L-aspartate(1-) in the intracellular. MNXR20784_i (EC 6.3.4.5), encoded by MetaCyc_GJNF_1261_MONOMER.
- 5 H(+) + NADH(2-) + 2 reduced ferredoxin ⇌ 2 oxidized ferredoxin + NAD(+) + 2 H2 in the intracellular. hydrogen:NAD+, ferredoxin oxidoreductase (EC 1.12.1.4), encoded by MetaCyc_GJNF_145_MONOMER or MetaCyc_GJNF_146_MONOMER or MetaCyc_GJNF_147_MONOMER or MetaCyc_GJNF_148_MONOMER or MetaCyc_GJNF_446_MONOMER or MetaCyc_GJNF_729_MONOMER or MetaCyc_GJNF_730_MONOMER or MetaCyc_GJNF_731_MONOMER or MetaCyc_GJNF_861_MONOMER or MetaCyc_GJNF_862_MONOMER or MetaCyc_GJNF_864_MONOMER or MetaCyc_GJNF_865_MONOMER or MetaCyc_GJNF_866_MONOMER or MetaCyc_GJNF_867_MONOMER or MetaCyc_GJNF_869_MONOMER or MetaCyc_GJNF_1573_MONOMER or MetaCyc_GJNF_1574_MONOMER or MetaCyc_GJNF_1575_MONOMER or MetaCyc_GJNF_1576_MONOMER.
- H(+) + CO(2) + reduced ferredoxin ⇌ oxidized ferredoxin + H2O + carbon monoxide in the intracellular. MNXR57132_i (EC 1.2.7.4), encoded by MetaCyc_GJNF_666_MONOMER or MetaCyc_GJNF_668_MONOMER or MetaCyc_GJNF_700_MONOMER or MetaCyc_GJNF_702_MONOMER.
- H(+) + 2 reduced ferredoxin + NADP(+) ⇌ 2 oxidized ferredoxin + NADPH in the intracellular. Ferredoxin:NADP+ oxidoreductase (EC 1.18.1.2), encoded by MetaCyc_GJNF_37_MONOMER.
- reduced ferredoxin + an oxidized plastocyanin ⇌ oxidized ferredoxin + hnu + a reduced plastocyanin in the intracellular. plastocyanin:ferredoxin oxidoreductase (light-dependent) (EC 1.97.1.12), no gene assigned.
- 2 plastoquinol-9 + dioxygen ⇌ 2 plastoquinone-9 + 2 H2O + 4 hnu in the intracellular. MNXR26753_i (EC 1.10.3.9), no gene assigned.
- plastoquinol-9 + 9,9',15-tri-cis-zeta-carotene ⇌ plastoquinone-9 + 15,9'-di-cis-phytofluene in the intracellular. MNXR22015_i (EC 1.3.5.5), encoded by MetaCyc_GJNF_812_MONOMER.
- plastoquinol-9 + 15,9'-di-cis-phytofluene ⇌ plastoquinone-9 + 15-cis-phytoene in the intracellular. MNXR22014_i (EC 1.3.5.5), encoded by MetaCyc_GJNF_812_MONOMER.
- 2 plastoquinol-9 + 9,9',15-tri-cis-zeta-carotene ⇌ 2 plastoquinone-9 + 15-cis-phytoene in the intracellular. MNXR21412_i (EC 1.3.5.5), encoded by MetaCyc_GJNF_812_MONOMER.
- 2 H(+) + plastoquinol-9 + 2 an oxidized plastocyanin ⇌ 4 H(+) + plastoquinone-9 + 2 a reduced plastocyanin in the intracellular. Plastoquinol:oxidized-plastocyanin oxidoreductase (EC 1.10.9.1, 1.10.99.1), no gene assigned.
- CO(2) + reduced ferredoxin + indol-3-ylacetyl-CoA(4-) ⇌ CoA + oxidized ferredoxin + 3-(indol-3-yl)pyruvate in the intracellular. 3-(indol-3-yl)pyruvate:ferredoxin oxidoreductase (decarboxylating,CoA-indole-acetylating) (EC 1.2.7.8), encoded by MetaCyc_GJNF_948_MONOMER or MetaCyc_GJNF_949_MONOMER.
- NAD(+) ⇌ cyclic ADP-ribose: C15H20N5O13P2 + nicotinamide in the intracellular. RXN-13872, no gene assigned.
- cyclic ADP-ribose: C15H20N5O13P2 + H2O ⇌ ADP-D-ribose + H(+) in the intracellular. RXN-13873, no gene assigned.
- H(+) + NADH(2-) + FMNH2 + dioxygen ⇌ 5,6-dimethylbenzimidazole + D-erythrose 4-phosphate(2-) + unknown + NAD(+) in the intracellular. MNXR23444_i (EC 1.14.99.40), no gene assigned.
- DNA + NAD(+) + (deoxynucleotides)(m) ⇌ AMP + beta-nicotinamide D-ribonucleotide + (deoxynucleotides)(m) in the intracellular. MNXR61938_i (EC 6.5.1.2), encoded by MetaCyc_GJNF_597_MONOMER.
- 5 H(+) + NADH(2-) + L-glutamine residue ⇌ 4 H(+) + an ubiquinol + NAD(+) in the intracellular. MNXR62045_i (EC 1.6.5.3), encoded by MetaCyc_GJNF_924_MONOMER or MetaCyc_GJNF_925_MONOMER or MetaCyc_GJNF_926_MONOMER or MetaCyc_GJNF_927_MONOMER or MetaCyc_GJNF_928_MONOMER or MetaCyc_GJNF_929_MONOMER or MetaCyc_GJNF_930_MONOMER or MetaCyc_GJNF_931_MONOMER or MetaCyc_GJNF_932_MONOMER or MetaCyc_GJNF_933_MONOMER or MetaCyc_GJNF_934_MONOMER.
- (S)-dihydroorotate + L-glutamine residue ⇌ an ubiquinol + orotate in the intracellular. MNXR63948_i (EC 1.3.5.2, 1.3.99.11), no gene assigned.
- H(+) + NADH(2-) + a trans-2-enoyl-[acyl-carrier protein] ⇌ NAD(+) + acyl-[acyl-carrier protein] in the intracellular. acyl-[acyl-carrier-protein]:NAD+ oxidoreductase (EC 1.3.1.9), encoded by MetaCyc_GJNF_1273_MONOMER.
- sn-glycerol 3-phosphate(2-) + acyl-[acyl-carrier protein] ⇌ 1-acyl-sn-glycerol 3-phosphate + holo-[acyl-carrier protein] in the intracellular. acyl-ACP:sn-glycerol-3-phosphate 1-O-acyltransferase (EC 2.3.1.15), encoded by MetaCyc_GJNF_543_MONOMER.
- a cis-Δ3-decenoyl-[acp] + a malonyl-[acp] ⇌ a 3-oxo-cis-Δ5-dodecenoyl-[acp] + CO(2) + holo-[acyl-carrier protein] in the intracellular. MNXR37931_i, no gene assigned.
- H(+) + a 3-oxo-cis-Δ5-dodecenoyl-[acp] + NADPH ⇌ a 3R-hydroxy cis Δ5-dodecenoyl-[acp] + NADP(+) in the intracellular. MNXR24130_i (EC 1.1.1.100), encoded by MetaCyc_GJNF_1278_MONOMER.
- a trans-Δ3-cis-Δ5-dodecenoyl-[acp] + H2O ⇌ a 3R-hydroxy cis Δ5-dodecenoyl-[acp] in the intracellular. MNXR24131_i (EC 4.2.1.59), no gene assigned.
- H(+) + NADPH + precorrin-6A ⇌ NADP(+) + precorrin-6B in the intracellular. MNXR32099_i (EC 1.3.1.54), no gene assigned.
- H(+) + cobalt-precorrin-6A + NADPH ⇌ cobalt-precorrin-6B + NADP(+) in the intracellular. MNXR1262_i, no gene assigned.
- H(+) + S-adenosyl-L-homocysteine + cobalt-precorrin-7 ⇌ S-adenosyl-L-methionine + cobalt-precorrin-6B in the intracellular. MNXR17541_i (EC 2.1.1.-), no gene assigned.
- H(+) + precorrin-3A(7-) + S-adenosyl-L-homocysteine ⇌ S-adenosyl-L-methionine + precorrin-2(7-) in the intracellular. MNXR4115_i (EC 2.1.1.130), no gene assigned.
- 4 H(+) + cobalt-precorrin-2 ⇌ precorrin-2(7-) + Co(2+) in the intracellular. MNXR63613_i (EC 4.99.1.3), no gene assigned.
- 2 H(+) + S-adenosyl-L-methionine + cobalt-precorrin-7 ⇌ CO(2) + S-adenosyl-L-homocysteine + cobalt-precorrin-8x in the intracellular. MNXR9219_i (EC 2.1.1.196), no gene assigned.
- cobalt-precorrin-8x ⇌ cobyrinate in the intracellular. MNXR37818_i, no gene assigned.
- 2 H2O + 2 ATP + 2 L-glutamine zwitterion + cobyrinate ⇌ 3 H(+) + 2 ADP + 2 L-glutamate + 2 phosphate + cob(II)yrinic acid a,c diamide(4-) in the intracellular. MNXR63614_i (EC 6.3.5.11), encoded by MetaCyc_GJNF_128_MONOMER.
- 3 H(+) + flavin mononucleotide + 2 cob(I)yrinate a,c-diamide ⇌ FMNH2 + 2 cob(II)yrinic acid a,c diamide(4-) in the intracellular. MNXR62101_i (EC 1.16.8.1), no gene assigned.
- L-glutamate + N-acetylglutaminylglutamine amide ⇌ L-glutamine zwitterion + N-acetylglutaminylglutamine in the intracellular. MNXR63001_i, encoded by MetaCyc_GJNF_599_MONOMER.
- H(+) + CoA + H2O + N-acetylglutaminylglutamine ⇌ acetyl-CoA(4-) + 2 L-glutamine zwitterion in the intracellular. MNXR63000_i, no gene assigned.
- H2O + 3-[(3aS,4S,5R,7aS)-5-hydroxy-7a-methyl-1-oxo-octahydro-1H-inden-4-yl]-3-oxopropanoyl-CoA ⇌ H(+) + 3-[(3aS,4S,5R,7aS)-5-hydroxy-7a-methyl-1-oxo-octahydro-1H-indene-4-carboxylate + acetyl-CoA(4-) in the intracellular. MNXR22346_i (EC 3.1.2.-), no gene assigned.
- CoA + acetoacetyl-CoA ⇌ 2 acetyl-CoA(4-) in the intracellular. MNXR61851_i (EC 2.3.1.9), no gene assigned.
- a biotinylated [BCCP dimer] + malonyl-CoA ⇌ a carboxylated-biotinylated [BCCP dimer] + acetyl-CoA(4-) in the intracellular. MNXR63875_i (EC 6.4.1.2), no gene assigned.
- H(+) + a carboxylated-biotinylated [BCCP dimer] + ADP + phosphate ⇌ ATP + bicarbonate + a biotinylated [BCCP dimer] in the intracellular. MNXR20175_i (EC 6.3.4.14), no gene assigned.
- oxaloacetate + phosphate ⇌ bicarbonate + phosphoenolpyruvate in the intracellular. MNXR6776_i (EC 4.1.1.31), no gene assigned.
- 2 H(+) + carbamoyl phosphate(2-) + 2 ADP + phosphate ⇌ NH4(+) + 2 ATP + bicarbonate in the intracellular. R07641 (EC 6.3.4.16, 6.3.5.5), encoded by MetaCyc_GJNF_1202_MONOMER or MetaCyc_GJNF_1203_MONOMER.
- H(+) + NH4(+) ⇌ NH4(+) in the intracellular. MNXR24226_i, no gene assigned.
- H(+) + 2-iminoacetate + H2O ⇌ NH4(+) + glyoxylate in the intracellular. MNXR62931_i (EC 1.4.3.19), no gene assigned.
- H(+) + pyridoxal 5'-phosphate + 4 H2O + phosphate ⇌ NH4(+) + D-glyceraldehyde 3-phosphate + D-ribose 5-phosphate in the intracellular. pyridoxal 5'-phosphate synthase (glutamine hydrolyzing) (EC 4.3.3.6), encoded by MetaCyc_GJNF_380_MONOMER.
- H(+) + pyridoxal 5'-phosphate + 3 H2O + L-glutamate + phosphate ⇌ L-glutamine zwitterion + D-glyceraldehyde 3-phosphate + D-ribose 5-phosphate in the intracellular. pyridoxal 5'-phosphate synthase (glutamine hydrolyzing) (EC 4.3.3.6), encoded by MetaCyc_GJNF_380_MONOMER.
- 2 a biotinylated [BCCP monomer] ⇌ a biotinylated [BCCP dimer] in the intracellular. MNXR22800_i, no gene assigned.
- CoA + a [pyruvate dehydrogenase E2 protein] N6-S-acetyldihydrolipoyl-L-lysine ⇌ a [pyruvate dehydrogenase E2 protein] N6-dihydrolipoyl-L-lysine + acetyl-CoA(4-) in the intracellular. MNXR24111_i (EC 2.3.1.12), no gene assigned.